SRR9274634.asm1 (Gibbons-Lab/2021_microbiome_course_data): Metabolite Repair
Organism: an organism or community that the file does not name
8 reactions and 2 genes.
The model file names no subsystems; reactions are grouped by the subsystem or pathway that their identifiers have in BiGG, VMH, KEGG or MetaCyc, so a group may be only a fragment of its pathway.

reaction | equation | compartment | EC | gene rule | PMID
NADHHR: NADH hydratase | H2O + Nicotinamide adenine dinucleotide - reduced -> (R)-NADHX | cytosol | - | k141_185_11 (can also be spontaneous) | -
NADHXE: NADHX epimerase | Adenosine 5'-(3-{5-[(2S)-5-carbamoyl-2-hydroxy-3,4-dihydropyridin-1-yl]-5-deoxy-?-D-ribofuranosyl} dihydrogen diphosphate) <-> (R)-NADHX | cytosol | - | k141_314_10 | -
NADHHS: NADH hydratase | H2O + Nicotinamide adenine dinucleotide - reduced -> Adenosine 5'-(3-{5-[(2S)-5-carbamoyl-2-hydroxy-3,4-dihydropyridin-1-yl]-5-deoxy-?-D-ribofuranosyl} dihydrogen diphosphate) | cytosol | - | k141_185_11 (can also be spontaneous) | -
NADHXD: NADHX dehydratase | ADP + Adenosine 5'-(3-{5-[(2S)-5-carbamoyl-2-hydroxy-3,4-dihydropyridin-1-yl]-5-deoxy-?-D-ribofuranosyl} dihydrogen diphosphate) -> AMP + H+ + Nicotinamide adenine dinucleotide - reduced + Phosphate | cytosol | - | k141_314_10 | -
NADPHHR: NADPH hydratase | H2O + Nicotinamide adenine dinucleotide phosphate - reduced -> (R)-NADPHX | cytosol | - | k141_185_11 (can also be spontaneous) | -
NADPHXE: NADPHX epimerase | (R)-NADPHX <-> (S)-NADPHX | cytosol | - | k141_314_10 | -
NADPHXD: NADPHX dehydratase | ADP + (S)-NADPHX -> AMP + H+ + Nicotinamide adenine dinucleotide phosphate - reduced + Phosphate | cytosol | - | k141_314_10 | -
NADPHHS: NADPH hydratase | H2O + Nicotinamide adenine dinucleotide phosphate - reduced -> (S)-NADPHX | cytosol | - | k141_185_11 (can also be spontaneous) | -